One subsystem of Lactobacillus crispatus strain UMNLC12 (Tjmoutinho/Lactobacillus), a genome-scale metabolic model of Lactobacillus crispatus: 7 reactions and 1 gene.
The model file names no subsystems; reactions are grouped by the subsystem or pathway that their identifiers have in BiGG, VMH, KEGG or MetaCyc, so a group may be only a fragment of its pathway.

- 2-Oxoglutarate + L-Tyrosine <-> L-Glutamate + p-hydroxyphenylpyruvate in the cytosol. L-Tyrosine:2-oxoglutarate aminotransferase (EC 2.6.1.1, 2.6.1.5, 2.6.1.57), encoded by 47770__SBML_DOTNSBML_DOT__peg_._823.
- S-Adenosyl-L-methionine + 2-Octaprenyl-6-hydroxyphenol -> S-Adenosyl-homocysteine + H+ + 2-Octaprenyl-6-methoxyphenol in the cytosol. S-adenosyl-L-methionine:3-(all-trans-octaprenyl)benzene-1,2-diol 2-O-methyltransferase (EC 2.1.1.222), no gene assigned.
- 4-Hydroxybenzoate + Farnesylfarnesylgeraniol -> PPi + H+ + 3-Octaprenyl-4-hydroxybenzoate in the cytosol. all-trans-octaprenyl-diphosphate:4-hydroxybenzoate 3-octaprenyltransferase (EC 2.5.1.-, 2.5.1.39), no gene assigned.
- H+ + 3-Octaprenyl-4-hydroxybenzoate -> CO2 + 2-Octaprenylphenol in the cytosol. 3-octaprenyl-4-hydroxybenzoate carboxy-lyase (EC 4.1.1.-), no gene assigned.
- S-Adenosyl-L-methionine + 2-Octaprenyl-6-methoxy-1,4-benzoquinone -> S-Adenosyl-homocysteine + H+ + 2-Octaprenyl-3-methyl-6-methoxy-1,4-benzoquinone in the cytosol. rxn03397_c (EC 2.1.1.201), no gene assigned.
- NADPH + O2 + H+ + 2-Octaprenyl-3-methyl-6-methoxy-1,4-benzoquinone -> H2O + NADP + 2-Octaprenyl-3-methyl-5-hydroxy-6-methoxy-1,4-benzoquinone in the cytosol. 2-Octaprenyl-3-methyl-6-methoxy-1,4-benzoquinone ,NADPH2:oxygen oxidoreductase (EC 1.14.13.-), no gene assigned.
- S-Adenosyl-L-methionine + 2-Octaprenyl-3-methyl-5-hydroxy-6-methoxy-1,4-benzoquinone -> S-Adenosyl-homocysteine + H+ + Ubiquinone-8 in the cytosol. 3-demethylubiquinone-9 3-o-methyltransferase (EC 2.1.1.64), no gene assigned.

Subsystem: Ubiquinone and other terpenoid-quinone biosynthesis